Gut microbiome atlas model msp_0041: Glycerolipid metabolism
Organism: Prevotella copri 1 (metagenomic species pangenome msp_0041)
13 reactions.
The model file names no subsystems; reactions are grouped by the subsystem or pathway that their identifiers have in BiGG, VMH, KEGG or MetaCyc, so a group may be only a fragment of its pathway.

- NADH + H+ + Glycerone -> NAD + Glycerol in the cytosol. Glycerol:NAD+ oxidoreductase (EC 1.1.1.6), no gene assigned.
- NADH + H+ + D-Glyceraldehyde -> NAD + Glycerol in the cytosol. Glycerol:NAD+ oxidoreductase (EC 1.1.1.1, 1.1.1.2, 1.1.1.21, 1.1.1.72), no gene assigned.
- NADPH + H+ + Glycerone -> NADP + Glycerol in the cytosol. Glycerol:NADP+ 2-oxidoreductase (EC 1.1.1.156), no gene assigned.
- NADPH + H+ + D-Glyceraldehyde -> NADP + Glycerol in the cytosol. Glycerol:NADP+ oxidoreductase (EC 1.1.1.1, 1.1.1.2, 1.1.1.21, 1.1.1.72), no gene assigned.
- NADH + H+ + 3-Hydroxypropanal -> NAD + 1,3-Propanediol in the cytosol. propane-1,3-diol:NAD+ 1-oxidoreductase (EC 1.1.1.202), no gene assigned.
- Glycerol-3-phosphate + Acyl-CoA -> CoA + 1-Acyl-sn-glycerol 3-phosphate in the cytosol. acyl-CoA:sn-glycerol-3-phosphate 1-O-acyltransferase (EC 2.3.1.15), no gene assigned.
- 1-Acyl-sn-glycerol 3-phosphate + Acyl-CoA -> CoA + 1,2-diacyl-sn-glycerol 3-phosphate in the cytosol. 1-acylglycerol-3-phosphate O-acyltransferase (EC 2.3.1.51), no gene assigned.
- Phosphatidylglycerol + Diglucosyl-diacylglycerol <-> 1,2-Diacyl-sn-glycerol + Glycerophosphoglycoglycerolipid in the cytosol. Phosphatidylglycerol:membrane-derived-oligosaccharide-D-glucose (EC 2.7.8.20), no gene assigned.
- ATP + 1,2-Diacyl-sn-glycerol -> ADP + 1,2-diacyl-sn-glycerol 3-phosphate in the cytosol. ATP:1,2-diacylglycerol 3-phosphotransferase (EC 2.7.1.107), no gene assigned.
- H2O + 1,2-Diacyl-sn-glycerol -> Carboxylic acid + H+ + Glyceride in the cytosol. 1,2-Diacyl-sn-glycerol acylhydrolase (EC 3.1.1.3, 3.1.1.79), no gene assigned.
- UDP-glucose + 1,2-Diacyl-sn-glycerol <-> UDP + Glcbeta1->3acyl2Gro in the cytosol. UDPglucose:1,2-diacylglycerol 3-D-glucosyltransferase (EC 2.4.1.157), no gene assigned.
- UDP-6-sulfoquinovose + 1,2-Diacyl-sn-glycerol <-> UDP + SQDG in the cytosol. UDP-sulfoquinovose:diacylglycerol alpha-D-sulfoquinovosyltransferase (EC 2.4.1.-), no gene assigned.
- H2O + DGDG -> Galactose + MGDG in the cytosol. Digalactosyl-diacylglycerol galactohydrolase (EC 3.2.1.22), no gene assigned.